Tetrahydrobiopterin metabolism in Escherichia coli P0302293 2
Subsystem of AGORA2 Escherichia coli P0302293 2, a genome-scale metabolic model of Escherichia coli P0302293 2, version 2.01. It holds 3 reactions and 2 genes.

1. 6, 7-Dihydropteridine Reductase, EC 1.5.1.34
   6,7-dihydrobiopterin + H+ + NADH -> NAD+ + 5,6,7,8-tetrahydrobiopterin  (cytosol)
   Genes: ECP03022932_RS21015
   MetaNetX MNXR97436

2. GTP Cyclohydrolase I, EC 3.5.4.16
   GTP + H2O -> 7,8-dihydroneopterin 3-triphosphate(4-) + Formate + H+  (cytosol)
   Genes: 1116073.3.2439_1.peg
   Rhea 17476; KEGG R00424; MetaNetX MNXR100453

3. NADPH:6, 7-Dihydropteridine Oxidoreductase Ec:1.5.1.34
   6,7-dihydrobiopterin + H+ + NADPH -> NADP+ + 5,6,7,8-tetrahydrobiopterin  (cytosol)
   Genes: ECP03022932_RS21015
   MetaNetX MNXR105334

Genes: ECP03022932_RS21015, 1116073.3.2439_1.peg